Fatty acid oxidation in Escherichia coli E1520
Subsystem of AGORA2 Escherichia coli E1520, a genome-scale metabolic model of Escherichia coli E1520, version 2.01. It holds 21 reactions and 22 genes.

- Acetyl-CoA + Butanoyl-CoA ⇌ 3-Oxohexanoyl-CoA + CoA in the cytosol. acetyl-CoA C-acyltransferase (butanoyl-CoA) (r) (EC 2.3.1.16), encoded by (ERCG_RS11900 or ERCG_RS00810 or WP_000531952.1 or ERCG_RS12500 or WP_000438787.1) or (WP_000786547.1 or ERCG_RS08515 or ERCG_RS11900 or ERCG_RS12500 or WP_000656030.1 or ERCG_RS00810).
- Acetyl-CoA + Hexanoyl-CoA (n-C6:0CoA) ⇌ 3-Oxooctanoyl-CoA + CoA in the cytosol. acetyl-CoA C-acyltransferase (hexanoyl-CoA) (r) (EC 2.3.1.16), encoded by WP_000438787.1 or ERCG_RS00810 or WP_000531952.1 or ERCG_RS12500 or ERCG_RS11900.
- Acetyl-CoA + Octanoyl-CoA (n-C8:0CoA) ⇌ 3-Oxodecanoyl-CoA + CoA in the cytosol. acetyl-CoA C-acyltransferase (octanoyl-CoA) (r) (EC 2.3.1.16), encoded by ERCG_RS11900 or ERCG_RS00810 or WP_000531952.1 or ERCG_RS12500 or WP_000438787.1.
- Acetyl-CoA + Decanoyl-CoA (n-C10:0CoA) ⇌ 3-Oxododecanoyl-CoA + CoA in the cytosol. acetyl-CoA C-acyltransferase (decanoyl-CoA) (r) (EC 2.3.1.16), encoded by ERCG_RS11900 or WP_000531952.1 or ERCG_RS00810 or ERCG_RS12500 or WP_000438787.1.
- Acetyl-CoA + Dodecanoyl-CoA (n-C12:0CoA) ⇌ 3-Oxotetradecanoyl-CoA + CoA in the cytosol. acetyl-CoA C-acyltransferase (dodecanoyl-CoA) (r) (EC 2.3.1.16), encoded by WP_000531952.1 or ERCG_RS00810 or ERCG_RS12500 or WP_000438787.1 or ERCG_RS11900.
- Acetyl-CoA + Tetradecanoyl-CoA (n-C14:0CoA) ⇌ 3-oxopalmitoyl-CoA(4-) + CoA in the cytosol. acetyl-CoA C-acyltransferase (tetradecanoyl-CoA) (r) (EC 2.3.1.16), encoded by ERCG_RS11900 or ERCG_RS12500 or WP_000531952.1 or ERCG_RS00810 or WP_000438787.1.
- H2O + O-Acylcarnitine ⇌ R total + L-Carnitine + H+ in the cytosol. O-Acylcarnitine acylhydrolase, encoded by ERCG_RS19885 or WP_000815435.1.
- L-Carnitine + crotonobetainyl-CoA ⇌ L-Carnitinyl-CoA + crotonobetaine in the cytosol. crotonobetainyl-CoA: carnitine CoA transferase (EC 2.8.3.21), encoded by ERCG_RS05420.
- gamma-butyrobetainyl-CoA + NAD+ ⇌ crotonobetainyl-CoA + H+ + NADH in the cytosol. Butyrobetainyl-CoA conversion to crotonobetainyl-CoA, no gene assigned.
- cis,cis-11,14-eicosadienoyl-CoA + H2O → CoA + Cis,Cis-11,14-Eicosadienoic Acid + H+ in the cytosol. Acylcoa Hydrolase, Cis, Cis-11, 14-Eicosadienoyl Coenzyme A, encoded by ERCG_RS21830 or ERCG_RS12840.
- (13Z,16Z)-Docosadi-13,16-enoyl-CoA + H2O ⇌ CoA + 13,16-Docosadienoic acid + 2 H+ in the cytosol. (13Z,16Z)-Docosadi-13,16-enoyl-CoA hydrolase, encoded by ERCG_RS12840 or ERCG_RS21830.
- H2O + Octanoyl-ACP (n-C8:0ACP) → acyl carrier protein + H+ + octanoate (n-C8:0) in the cytosol. fatty-acyl-ACP hydrolase (EC 3.1.2.21), encoded by ERCG_RS12840 or ERCG_RS21830.
- acyl carrier protein + Acetyl-CoA ⇌ Acetyl-ACP + CoA in the cytosol. Acetyl Coenzyme A Acp Transacylase (EC 2.3.1.38), encoded by ERCG_RS18095 and ERCG_RS18115.
- Decanoyl-ACP (n-C10:0ACP) + H2O ⇌ acyl carrier protein + caprate + H+ in the cytosol. fatty-acyl-ACP hydrolase, encoded by ERCG_RS12840 or ERCG_RS21830.
- acyl carrier protein + Malonyl-CoA ⇌ CoA + Malonyl-[acyl-carrier protein] in the cytosol. Malonyl Coenzyme A-Acp Transacylase (EC 2.3.1.85), encoded by ERCG_RS18110.
- (S)-3-Hydroxyacyl-CoA + NAD+ ⇌ 3-Oxoacyl-CoA + H+ + NADH in the cytosol. (3S)-3-Hydroxyacyl-CoA:NAD+ oxidoreductase, encoded by ERCG_RS11905 or ERCG_RS00805.
- clupanodonyl CoA + H2O → clupanodonic acid + CoA + H+ in the cytosol. Palmitoyl Coenzyme A Hydrolase (EC 3.1.2.2), encoded by ERCG_RS21830 or ERCG_RS12840.
- 11Z,14Z,17Z-Eicosatrienoyl Coenzyme A + H2O → 11,14,17-Eicosatrienoic acid + CoA + H+ in the cytosol. Palmitoyl Coenzyme A Hydrolase (EC 3.1.2.2), encoded by ERCG_RS12840 or ERCG_RS21830.
- adrenyl coenzyme A + H2O → adrenic acid + CoA + H+ in the cytosol. Palmitoyl Coenzyme A Hydrolase (EC 3.1.2.2), encoded by ERCG_RS21830 or ERCG_RS12840.
- O2 + Palmitoyl-CoA (n-C16:0CoA) + All-trans-Retinol → Retinyl Palmitate + CoA + H2O in the cytosol. Palmitoyl-CoA:retinol O-acyltransferase, encoded by ERCG_RS12120 or WP_000086722.1 or WP_000582983.1.
- H2O + leukotriene C4(2-) ⇌ L-glutamate + Leukotriene D4 in the cytosol. (5-Glutamyl)-Peptide:Amino-Acid 5-Glutamyltransferase Arachidonic Acid Metabolism (EC 3.4.19.14), encoded by WP_000513775.1.